Organism: Homo sapiens
Category: Metabolic

Reactions:
1. NADH + Dihydroxyacetone phosphate + Hydrogen Ion => NAD + Glycerol 3-phosphate; enzyme: Glycerol-3-phosphate dehydrogenase [NAD(+)], cytoplasmic (GPD1)
2. Glycerol 3-phosphate + Erucoyl-CoA => Coenzyme A + LPA(22:1(13Z)/0:0); enzyme: Glycerol-3-phosphate acyltransferase 1, mitochondrial (GPAM)
3. LPA(22:1(13Z)/0:0) + Eicosadienoyl-CoA => Coenzyme A + PA(22:1(13Z)/20:2(11Z,14Z)); enzyme: 1-acyl-sn-glycerol-3-phosphate acyltransferase alpha (AGPAT1)
4. Water + PA(22:1(13Z)/20:2(11Z,14Z)) => DG(22:1(13Z)/20:2(11Z,14Z)/0:0) + Phosphate; enzyme: Phosphatidate phosphatase LPIN1 (LPIN1)
5. Nervonoyl-CoA + DG(22:1(13Z)/20:2(11Z,14Z)/0:0) => Coenzyme A + TG(22:1(13Z)/20:2(11Z,14Z)/24:1(15Z)); enzyme: Diacylglycerol O-acyltransferase 1 (DGAT1)

Linked pathways:
Glycolysis via Dihydroxyacetone phosphate

Proteins:
Glycerol-3-phosphate acyltransferase 1, mitochondrial (GPAM, Q9HCL2); Glycerol-3-phosphate dehydrogenase [NAD(+)], cytoplasmic (GPD1, P21695); 1-acyl-sn-glycerol-3-phosphate acyltransferase alpha (AGPAT1, Q99943); Diacylglycerol O-acyltransferase 1 (DGAT1, O75907); Phosphatidate phosphatase LPIN1 (LPIN1, Q14693)

Metabolites:
Coenzyme A; DG(22:1(13Z)/20:2(11Z,14Z)/0:0); Dihydroxyacetone phosphate; Eicosadienoyl-CoA; Erucoyl-CoA; Glycerol 3-phosphate; Hydrogen Ion; LPA(22:1(13Z)/0:0); NAD; NADH; Nervonoyl-CoA; PA(22:1(13Z)/20:2(11Z,14Z)); Phosphate; TG(22:1(13Z)/20:2(11Z,14Z)/24:1(15Z)); Water

Description:
A triglyceride (TG, triacylglycerol, TAG, or triacylglyceride) is an ester derived from glycerol and three fatty acids. Triglycerides are the main constituents of body fat in humans and other animals, as well as vegetable fat. They are also present in the blood to enable the bidirectional transference of adipose fat and blood glucose from the liver, and are a major component of human skin oils. (Wikipedia) De novo biosynthesis of triglycerides is also known as the phosphatidic acid pathway, and it is mainly associated with the liver and adipose tissue. All membrane-localized enzymes are coloured dark green in the image. First, dihydroxyacetone phosphate (or glycerone phosphate) from glycolysis is used by the cytosolic enzyme glycerol-3-phosphate dehydrogenase [NAD(+)] to synthesize sn-glycerol 3-phosphate. Second, the mitochondrial outer membrane enzyme glycerol-3-phosphate acyltransferase esterifies an acyl-group to the sn-1 position of sn-glycerol 3-phosphate to form 1-acyl-sn-glycerol 3-phosphate (lysophosphatidic acid or LPA). The next three steps are localized to the endoplasmic reticulum membrane. The enzyme 1-acyl-sn-glycerol-3-phosphate acyltransferase converts LPA into phosphatidic acid (1,2-diacyl-sn-glycerol 3-phosphate) by esterifying an acyl-group to the sn-2 position of the glycerol backbone. Next, magnesium-dependent phosphatidate phosphatase catalyzes the conversion of phosphatidic acid into diacylglycerol. Last, the enzyme diacylglycerol O-acyltransferase synthesizes triacylglycerol from diacylglycerol and a fatty acyl-CoA.

References:
PMID 18238778, PMID 21873652, PMID 16214399, PMID 8944226, PMID 24549054, PMID 7772607, PMID 14702039, PMID 17974005

Pathway: De Novo Triacylglycerol Biosynthesis TG(22:1(13Z)/20:2(11Z,14Z)/24:1(15Z)) (SMP0036870, PW037772)